AGORA2 Ruminococcus obeum A2 162: Tyrosine metabolism
Organism: Ruminococcus obeum A2 162
4 reactions and 6 genes.

1. 2-iminoacetate synthase (2IMZS)
   S-Adenosyl-L-methionine + NADPH + L-tyrosine <-> 5-Deoxyadenosine + H+ + Iminoglycine + L-methionine + NADP+ + p-Cresol  (cytosol)
   Genes: 657314.3.993.peg

2. prephenate dehydrogenase (PPND), EC 1.3.1.12
   NAD+ + Prephenate -> 3-(4-hydroxyphenyl)pyruvate + CO2 + NADH  (cytosol)
   Genes: 657314.3.2375_15.peg
   MetaNetX MNXR4402

3. Tyrosine Transaminase (TYRTA), EC 2.6.1.1, 2.6.1.5, 2.6.1.57, 2.6.1.9
   2-Oxoglutarate + L-tyrosine <-> 3-(4-hydroxyphenyl)pyruvate + L-glutamate  (cytosol)
   Genes: 657314.3.1334_21_16.peg or 657314.3.1334_21_16.peg or 657314.3.1531_20.peg or 657314.3.2028_21.peg
   KEGG R00734; MetaNetX MNXR105000

4. PrephenateNADP+ oxidoreductase(decarboxylating) (PPND2), EC 1.3.1.13
   NADP+ + Prephenate -> 3-(4-hydroxyphenyl)pyruvate + CO2 + NADPH  (cytosol)
   Genes: 657314.3.peg.2375
   MetaNetX MNXR4403

Genes: 657314.3.993.peg, 657314.3.2375_15.peg, 657314.3.peg.2375, 657314.3.1334_21_16.peg, 657314.3.1531_20.peg, 657314.3.2028_21.peg